# Carbon metabolism - Calycomorphotria hydatis
KEGG pathway chya01200
Organism: Calycomorphotria hydatis (Prokaryotes > Bacteria > Planctomycetota > Calycomorphotria)
Genes are placed on KEGG's reference pathway by orthology. The organism may not use every step.
Class: Pathway map

Carbon metabolism is the most basic aspect of life. This map presents an overall view of central carbon metabolism, where the number of carbons is shown for each compound denoted by a circle, excluding a cofactor (CoA, CoM, THF, or THMPT) that is replaced by an asterisk. The map contains carbon utilization pathways of glycolysis (map00010), pentose phosphate pathway (map00030), and citrate cycle (map00020), and six known carbon fixation pathways (map00710 and map00720) as well as some pathways of methane metabolism (map00680). The six carbon fixation pathways are: (1) reductive pentose phosphate cycle (Calvin cycle) in plants and cyanobacteria that perform oxygenic photosynthesis, (2) reductive citrate cycle in photosynthetic green sulfur bacteria and some chemolithoautotrophs, (3) 3-hydroxypropionate bi-cycle in photosynthetic green nonsulfur bacteria, two variants of 4-hydroxybutyrate pathways in Crenarchaeota called (4) hydroxypropionate-hydroxybutyrate cycle and (5) dicarboxylate-hydroxybutyrate cycle, and (6) reductive acetyl-CoA pathway in methanogenic bacteria.

[Glycolysis (Embden-Meyerhof pathway), glucose => pyruvate (module M00001, complete in this genome)]
1. alpha-D-Glucose => alpha-D-Glucose 6-phosphate. ATP + alpha-D-Glucose <=> ADP + alpha-D-Glucose 6-phosphate (R01786, EC 2.7.1.2). Catalysed by glucokinase: glcK_1 (V22_02190), glcK_2 (V22_11540), nagK (V22_23680).
2. alpha-D-Glucose 6-phosphate <=> D-Fructose 6-phosphate (R13199, EC 5.3.1.9). Catalysed by glucose-6-phosphate isomerase: pgi (V22_15680).
3. D-Fructose 6-phosphate => D-Fructose 1,6-bisphosphate. ATP + D-Fructose 6-phosphate <=> ADP + D-Fructose 1,6-bisphosphate (R00756, EC 2.7.1.11). Catalysed by 6-phosphofructokinase 1: pfkA1_1 (V22_31460); ATP-dependent phosphofructokinase / diphosphate-dependent phosphofructokinase: pfkA (V22_16530), pfp (V22_22280), pfkA1_2 (V22_34720).
4. D-Fructose 1,6-bisphosphate <=> Glycerone phosphate + D-Glyceraldehyde 3-phosphate (R01068, EC 4.1.2.13). Catalysed by fructose-bisphosphate aldolase, class II: fba (V22_00390).
5. Glycerone phosphate <=> D-Glyceraldehyde 3-phosphate. D-Glyceraldehyde 3-phosphate <=> Glycerone phosphate (R01015, EC 5.3.1.1). Catalysed by triosephosphate isomerase (TIM): V22_32170.
6. D-Glyceraldehyde 3-phosphate <=> 3-Phospho-D-glyceroyl phosphate. D-Glyceraldehyde 3-phosphate + Orthophosphate + NAD+ <=> 3-Phospho-D-glyceroyl phosphate + NADH + H+ (R01061, EC 1.2.1.12). Catalysed by glyceraldehyde 3-phosphate dehydrogenase (phosphorylating): gapA (V22_14830).
7. 3-Phospho-D-glyceroyl phosphate <=> 3-Phospho-D-glycerate. ATP + 3-Phospho-D-glycerate <=> ADP + 3-Phospho-D-glyceroyl phosphate (R01512, EC 2.7.2.3). Catalysed by phosphoglycerate kinase: pgk_tpi_2 (V22_40240).
8. 3-Phospho-D-glycerate <=> 2-Phospho-D-glycerate. 2-Phospho-D-glycerate <=> 3-Phospho-D-glycerate (R01518, EC 5.4.2.12). Catalysed by 2,3-bisphosphoglycerate-independent phosphoglycerate mutase: V22_10220.
9. 2-Phospho-D-glycerate <=> Phosphoenolpyruvate. 2-Phospho-D-glycerate <=> Phosphoenolpyruvate + H2O (R00658, EC 4.2.1.11). Catalysed by enolase 1/2/3: eno (V22_10420).
10. Phosphoenolpyruvate => Pyruvate. ATP + Pyruvate <=> ADP + Phosphoenolpyruvate (R00200, EC 2.7.1.40). Catalysed by pyruvate kinase: pyk (V22_30500).

[Citrate cycle (TCA cycle, Krebs cycle) (module M00009, complete in this genome)]
1. Acetyl-CoA + Oxaloacetate <=> Citrate. Citrate + CoA <=> Acetyl-CoA + H2O + Oxaloacetate (R00351, EC 2.3.3.1, 2.3.3.5). Catalysed by citrate synthase: citZ (V22_13750), prpC2 (V22_17140).
2. Citrate => Isocitrate. Citrate <=> cis-Aconitate + H2O (R01325, EC 4.2.1.3). Catalysed by aconitate hydratase: acn (V22_27090). Then: Isocitrate <=> cis-Aconitate + H2O (R01900, EC 4.2.1.3). Catalysed by aconitate hydratase: acn. Alternatively: Citrate <=> Isocitrate (R01324, EC 4.2.1.3). Catalysed by aconitate hydratase: acn.
3. Isocitrate <=> 2-Oxoglutarate. Isocitrate + NAD+ <=> 2-Oxoglutarate + CO2 + NADH + H+ (R00709, EC 1.1.1.41). Catalysed by isocitrate dehydrogenase (NAD+): icd (V22_07750).
4. 2-Oxoglutarate + Enzyme N6-(lipoyl)lysine => [Dihydrolipoyllysine-residue succinyltransferase] S-succinyldihydrolipoyllysine. 2-Oxoglutarate + Thiamin diphosphate <=> 3-Carboxy-1-hydroxypropyl-ThPP + CO2 (R00621, EC 1.2.4.2). Catalysed by 2-oxoglutarate dehydrogenase E1 component: sucA (V22_06090). Then: 3-Carboxy-1-hydroxypropyl-ThPP + Enzyme N6-(lipoyl)lysine <=> [Dihydrolipoyllysine-residue succinyltransferase] S-succinyldihydrolipoyllysine + Thiamin diphosphate (R03316, EC 1.2.4.2). Catalysed by 2-oxoglutarate dehydrogenase E1 component: sucA. Alternatively: 2-Oxoglutarate + Enzyme N6-(lipoyl)lysine <=> [Dihydrolipoyllysine-residue succinyltransferase] S-succinyldihydrolipoyllysine + CO2 (R01700, EC 1.2.4.2). Catalysed by 2-oxoglutarate dehydrogenase E1 component: sucA.
5. [Dihydrolipoyllysine-residue succinyltransferase] S-succinyldihydrolipoyllysine => Succinyl-CoA + Enzyme N6-(dihydrolipoyl)lysine. Succinyl-CoA + Enzyme N6-(dihydrolipoyl)lysine <=> CoA + [Dihydrolipoyllysine-residue succinyltransferase] S-succinyldihydrolipoyllysine (R02570, EC 2.3.1.61). Catalysed by 2-oxoglutarate dehydrogenase E2 component (dihydrolipoamide succinyltransferase): sucB (V22_10300).
6. Enzyme N6-(dihydrolipoyl)lysine => Enzyme N6-(lipoyl)lysine. Enzyme N6-(dihydrolipoyl)lysine + NAD+ <=> Enzyme N6-(lipoyl)lysine + NADH + H+ (R07618, EC 1.8.1.4). Catalysed by dihydrolipoyl dehydrogenase: lpdA (V22_15610), lpd3 (V22_38220).
7. Succinyl-CoA <=> Succinate. ATP + Succinate + CoA <=> ADP + Orthophosphate + Succinyl-CoA (R00405, EC 6.2.1.5). Catalysed by succinyl-CoA synthetase alpha subunit: sucD_2 (V22_34890); succinyl-CoA synthetase beta subunit: sucC (V22_34900).
8. Succinate <=> Fumarate. Quinone + Succinate <=> Hydroquinone + Fumarate (R02164, EC 1.3.5.1). Catalysed by succinate dehydrogenase flavoprotein subunit: frdA (V22_38460); succinate dehydrogenase iron-sulfur subunit: frdB (V22_38470); succinate dehydrogenase cytochrome b subunit: V22_38450.
9. Fumarate <=> (S)-Malate. (S)-Malate <=> Fumarate + H2O (R01082, EC 4.2.1.2). Catalysed by fumarate hydratase, class II: fumC (V22_38510).
10. (S)-Malate <=> Oxaloacetate. (S)-Malate + NAD+ <=> Oxaloacetate + NADH + H+ (R00342, EC 1.1.1.37). Catalysed by malate dehydrogenase: mdh (V22_30920).

[Pentose phosphate pathway, oxidative phase, glucose-6P => ribulose-5P (module M00006, complete in this genome)]
1. beta-D-Glucose 6-phosphate => D-Glucono-1,5-lactone 6-phosphate. beta-D-Glucose 6-phosphate + NADP+ <=> D-Glucono-1,5-lactone 6-phosphate + NADPH + H+ (R02736, EC 1.1.1.363, 1.1.1.49). Catalysed by glucose-6-phosphate 1-dehydrogenase: zwf (V22_05630). Alternatively: beta-D-Glucose 6-phosphate + NAD+ <=> D-Glucono-1,5-lactone 6-phosphate + NADH + H+ (R10907, EC 1.1.1.363). Catalysed by glucose-6-phosphate 1-dehydrogenase: zwf.
2. D-Glucono-1,5-lactone 6-phosphate => 6-Phospho-D-gluconate. D-Glucono-1,5-lactone 6-phosphate + H2O <=> 6-Phospho-D-gluconate (R02035, EC 3.1.1.31). Catalysed by 6-phosphogluconolactonase: pgl_2 (V22_40300).
3. 6-Phospho-D-gluconate => D-Ribulose 5-phosphate. 6-Phospho-D-gluconate + NADP+ <=> D-Ribulose 5-phosphate + CO2 + NADPH + H+ (R01528, EC 1.1.1.44). Catalysed by 6-phosphogluconate dehydrogenase: gndA (V22_34710). Alternatively: 6-Phospho-D-gluconate + NAD+ <=> D-Ribulose 5-phosphate + CO2 + NADH + H+ (R10221, EC 1.1.1.343). Catalysed by 6-phosphogluconate dehydrogenase: gndA.

[Glycine cleavage system (module M00621, complete in this genome)]
1. Glycine + Lipoylprotein <=> [Protein]-S8-aminomethyldihydrolipoyllysine + CO2 (R03425, EC 1.4.4.2). Catalysed by glycine cleavage system P protein (glycine dehydrogenase) subunit 1: gcvPA (V22_26910); glycine cleavage system P protein (glycine dehydrogenase) subunit 2: gcvPB (V22_26900).
2. [Protein]-S8-aminomethyldihydrolipoyllysine + Tetrahydrofolate <=> Dihydrolipoylprotein + 5,10-Methylenetetrahydrofolate + Ammonia (R04125, EC 2.1.2.10). Catalysed by glycine cleavage system T protein (aminomethyltransferase): gcvT (V22_29520).
3. Dihydrolipoylprotein => Lipoylprotein. Dihydrolipoylprotein + NAD+ <=> Lipoylprotein + NADH + H+ (R03815, EC 1.8.1.4). Catalysed by dihydrolipoyl dehydrogenase: lpdA, lpd3.
4. From the substrate of step 2: Glycine + Tetrahydrofolate => Ammonia + 5,10-Methylenetetrahydrofolate. Glycine + Tetrahydrofolate + NAD+ <=> 5,10-Methylenetetrahydrofolate + Ammonia + CO2 + NADH + H+ (R01221, EC 1.4.1.27). Catalysed by glycine cleavage system P protein (glycine dehydrogenase) subunit 1: gcvPA; glycine cleavage system P protein (glycine dehydrogenase) subunit 2: gcvPB; dihydrolipoyl dehydrogenase: lpdA, lpd3; glycine cleavage system T protein (aminomethyltransferase): gcvT; glycine cleavage system H protein: gcvH_1 (V22_12570), gcvH_2 (V22_26920).

[Serine biosynthesis, glycerate-3P => serine (module M00020, complete in this genome)]
1. 3-Phospho-D-glycerate => 3-Phosphonooxypyruvate. 3-Phospho-D-glycerate + NAD+ <=> 3-Phosphonooxypyruvate + NADH + H+ (R01513, EC 1.1.1.95). Catalysed by D-3-phosphoglycerate dehydrogenase / 2-oxoglutarate reductase: serA_1 (V22_07400), serA_2 (V22_24840).
2. 3-Phosphonooxypyruvate => O-Phospho-L-serine. O-Phospho-L-serine + 2-Oxoglutarate <=> 3-Phosphonooxypyruvate + L-Glutamate (R04173, EC 2.6.1.52). Catalysed by phosphoserine aminotransferase: serC (V22_14230).
3. O-Phospho-L-serine => L-Serine. O-Phospho-L-serine + H2O <=> L-Serine + Orthophosphate (R00582, EC 3.1.3.3). Catalysed by phosphoserine phosphatase: pspA_2 (V22_17810).

[Cysteine biosynthesis, serine => cysteine (module M00021, complete in this genome)]
1. L-Serine => O-Acetyl-L-serine. L-Serine + Acetyl-CoA <=> O-Acetyl-L-serine + CoA (R00586, EC 2.3.1.30). Catalysed by serine O-acetyltransferase: cysE (V22_18050).
2. O-Acetyl-L-serine + Hydrogen sulfide => L-Cysteine. O-Acetyl-L-serine + Hydrogen sulfide <=> L-Cysteine + Acetate (R00897, EC 2.5.1.47). Catalysed by cysteine synthase: cysK (V22_33650).

[Phosphate acetyltransferase-acetate kinase pathway, acetyl-CoA => acetate (module M00579, complete in this genome)]
1. Acetyl-CoA <=> Acetyl phosphate. Acetyl-CoA + Orthophosphate <=> CoA + Acetyl phosphate (R00230, EC 2.3.1.8). Catalysed by phosphate acetyltransferase: pta_1 (V22_11670); putative phosphotransacetylase: pduL (V22_01000).
2. Acetyl phosphate <=> Acetate. ATP + Acetate <=> ADP + Acetyl phosphate (R00315, EC 2.7.2.1). Catalysed by acetate kinase: ackA (V22_11660).

[Pentose phosphate pathway (Pentose phosphate cycle) (module M00004, partly present)]
1. beta-D-Glucose 6-phosphate => D-Glucono-1,5-lactone 6-phosphate. Reaction R02736 (zwf), as in step 1 of module M00006. Alternatively: Reaction R10907 (zwf), as in step 1 of module M00006.
2. D-Glucono-1,5-lactone 6-phosphate => 6-Phospho-D-gluconate. Reaction R02035 (pgl_2), as in step 2 of module M00006.
3. 6-Phospho-D-gluconate => D-Ribulose 5-phosphate. Reaction R01528 (gndA), as in step 3 of module M00006. Alternatively: Reaction R10221 (gndA), as in step 3 of module M00006.
4. D-Ribulose 5-phosphate <=> D-Xylulose 5-phosphate (R01529, EC 5.1.3.1). Catalysed by ribulose-phosphate 3-epimerase: rpe (V22_14820).
5. From the product of step 3: D-Ribulose 5-phosphate <=> D-Ribose 5-phosphate. D-Ribose 5-phosphate <=> D-Ribulose 5-phosphate (R01056, EC 5.3.1.6). Catalysed by ribose 5-phosphate isomerase B: rpiB_1 (V22_22890), rpiB_2 (V22_26930).
6. D-Ribose 5-phosphate + D-Xylulose 5-phosphate <=> Sedoheptulose 7-phosphate + D-Glyceraldehyde 3-phosphate. Reaction R01641. No gene is listed for this step.
7. Sedoheptulose 7-phosphate + D-Glyceraldehyde 3-phosphate <=> D-Erythrose 4-phosphate + D-Fructose 6-phosphate (R08575, EC 2.2.1.2). Catalysed by transaldolase: tal (V22_41230).
8. D-Erythrose 4-phosphate + D-Xylulose 5-phosphate <=> D-Fructose 6-phosphate + D-Glyceraldehyde 3-phosphate. Reaction R01067. No gene is listed for this step.
9. D-Fructose 6-phosphate <=> alpha-D-Glucose 6-phosphate. Reaction R13199 (pgi), as in step 2 of module M00001.
10. alpha-D-Glucose 6-phosphate <=> beta-D-Glucose 6-phosphate (R02739, EC 5.3.1.9). Catalysed by glucose-6-phosphate isomerase: pgi.

[Reductive pentose phosphate cycle (Calvin cycle) (module M00165, partly present)]
1. CO2 + D-Ribulose 1,5-bisphosphate => 3-Phospho-D-glycerate. Reaction R00024. No gene is listed for this step.
2. 3-Phospho-D-glycerate <=> 3-Phospho-D-glyceroyl phosphate. Reaction R01512 (pgk_tpi_2), as in step 7 of module M00001.
3. 3-Phospho-D-glyceroyl phosphate <=> D-Glyceraldehyde 3-phosphate. Reaction R01061 (gapA), as in step 6 of module M00001.
4. D-Glyceraldehyde 3-phosphate <=> Glycerone phosphate. Reaction R01015 (V22_32170), as in step 5 of module M00001.
5. D-Glyceraldehyde 3-phosphate + Glycerone phosphate <=> D-Fructose 1,6-bisphosphate. Reaction R01068 (fba), as in step 4 of module M00001.
6. D-Fructose 1,6-bisphosphate => D-Fructose 6-phosphate. D-Fructose 1,6-bisphosphate + H2O <=> D-Fructose 6-phosphate + Orthophosphate (R00762, EC 3.1.3.11). Catalysed by fructose-1,6-bisphosphatase I: fbp (V22_12430).
7. D-Fructose 6-phosphate + D-Glyceraldehyde 3-phosphate <=> D-Erythrose 4-phosphate + D-Xylulose 5-phosphate. Reaction R01067. No gene is listed for this step.
8. D-Erythrose 4-phosphate + Glycerone phosphate => Sedoheptulose 1,7-bisphosphate. Sedoheptulose 1,7-bisphosphate <=> Glycerone phosphate + D-Erythrose 4-phosphate (R01829, EC 4.1.2.13). Catalysed by fructose-bisphosphate aldolase, class II: fba.
9. From the product of step 7: D-Erythrose 4-phosphate + D-Fructose 6-phosphate <=> Sedoheptulose 7-phosphate + D-Glyceraldehyde 3-phosphate. Reaction R08575 (tal), as in step 7 of module M00004.
10. From the product of step 8: Sedoheptulose 1,7-bisphosphate => Sedoheptulose 7-phosphate. Reaction R01845. No gene is listed for this step.
11. Sedoheptulose 7-phosphate + D-Glyceraldehyde 3-phosphate <=> D-Ribose 5-phosphate + D-Xylulose 5-phosphate. Reaction R01641. No gene is listed for this step.
12. D-Ribose 5-phosphate <=> D-Ribulose 5-phosphate. Reaction R01056 (rpiB_1, rpiB_2), as in step 5 of module M00004.
13. From the product of step 11: D-Xylulose 5-phosphate <=> D-Ribulose 5-phosphate. Reaction R01529 (rpe), as in step 4 of module M00004.
14. D-Ribulose 5-phosphate => D-Ribulose 1,5-bisphosphate. Reaction R01523. No gene is listed for this step.

[Formaldehyde assimilation, serine pathway (module M00346, partly present)]
1. Glycine => L-Serine. 5,10-Methylenetetrahydrofolate + Glycine + H2O <=> Tetrahydrofolate + L-Serine (R00945, EC 2.1.2.1). Catalysed by glycine hydroxymethyltransferase: glyA (V22_32920).
2. L-Serine => Hydroxypyruvate. Reaction R00588. No gene is listed for this step.
3. Hydroxypyruvate => D-Glycerate. Reaction R01388. No gene is listed for this step.
4. D-Glycerate => 2-Phospho-D-glycerate. D-Glycerate + ATP <=> 2-Phospho-D-glycerate + ADP (R08572, EC 2.7.1.165). Catalysed by glycerate 2-kinase: ttuD (V22_26000).
5. 2-Phospho-D-glycerate <=> Phosphoenolpyruvate. Reaction R00658 (eno), as in step 9 of module M00001.
6. Phosphoenolpyruvate => Oxaloacetate. Orthophosphate + Oxaloacetate <=> H2O + Phosphoenolpyruvate + CO2 (R00345, EC 4.1.1.31). Catalysed by phosphoenolpyruvate carboxylase: ppc (V22_18800).
7. Oxaloacetate <=> (S)-Malate. Reaction R00342 (mdh), as in step 10 of module M00009.
8. (S)-Malate => L-Malyl-CoA. Reaction R01256. No gene is listed for this step.
9. L-Malyl-CoA <=> Glyoxylate. Reaction R00473. No gene is listed for this step.
10. Glyoxylate => Glycine. Reaction R00588. No gene is listed for this step.

[Semi-phosphorylative Entner-Doudoroff pathway, gluconate => glycerate-3P (module M00308, partly present)]
1. D-Gluconic acid => 2-Dehydro-3-deoxy-D-gluconate. Reaction R01538. No gene is listed for this step.
2. 2-Dehydro-3-deoxy-D-gluconate => 2-Dehydro-3-deoxy-6-phospho-D-gluconate. ATP + 2-Dehydro-3-deoxy-D-gluconate <=> ADP + 2-Dehydro-3-deoxy-6-phospho-D-gluconate (R01541, EC 2.7.1.45). Catalysed by 2-dehydro-3-deoxygluconokinase: kdgK_1 (V22_11130), kdgK_2 (V22_11480).
3. 2-Dehydro-3-deoxy-6-phospho-D-gluconate <=> D-Glyceraldehyde 3-phosphate + Pyruvate (R05605, EC 4.1.2.14). Catalysed by 2-dehydro-3-deoxyphosphogluconate aldolase / (4S)-4-hydroxy-2-oxoglutarate aldolase: eda (V22_11140).
4. D-Glyceraldehyde 3-phosphate <=> 3-Phospho-D-glyceroyl phosphate. Reaction R01061 (gapA), as in step 6 of module M00001.
5. 3-Phospho-D-glyceroyl phosphate <=> 3-Phospho-D-glycerate. Reaction R01512 (pgk_tpi_2), as in step 7 of module M00001.

[Further reactions]
Acetyl-CoA => Malonyl-CoA. ATP + Acetyl-CoA + HCO3- <=> ADP + Orthophosphate + Malonyl-CoA (R00742, EC 6.4.1.2). Catalysed by acetyl-CoA carboxylase, biotin carboxylase subunit: accC (V22_38690); acetyl-CoA carboxylase carboxyl transferase subunit alpha: accA (V22_30810); acetyl-CoA carboxylase carboxyl transferase subunit beta: accD (V22_14800); acetyl-CoA carboxylase biotin carboxyl carrier protein: accB (V22_38700).
3-Hydroxypropionyl-CoA => Propenoyl-CoA. 3-Hydroxypropionyl-CoA <=> Propenoyl-CoA + H2O (R03045, EC 4.2.1.17). Catalysed by 3-hydroxyacyl-CoA dehydrogenase / enoyl-CoA hydratase / 3-hydroxybutyryl-CoA epimerase: fadJ (V22_22430).
Crotonoyl-CoA <=> (S)-3-Hydroxybutanoyl-CoA. (S)-3-Hydroxybutanoyl-CoA <=> Crotonoyl-CoA + H2O (R03026, EC 4.2.1.17). Catalysed by 3-hydroxyacyl-CoA dehydrogenase / enoyl-CoA hydratase / 3-hydroxybutyryl-CoA epimerase: fadJ.
(S)-3-Hydroxybutanoyl-CoA <=> Acetoacetyl-CoA. (S)-3-Hydroxybutanoyl-CoA + NAD+ <=> Acetoacetyl-CoA + NADH + H+ (R01975, EC 1.1.1.35). Catalysed by 3-hydroxyacyl-CoA dehydrogenase / enoyl-CoA hydratase / 3-hydroxybutyryl-CoA epimerase: fadJ.
Acetoacetyl-CoA <=> Acetyl-CoA. 2 Acetyl-CoA <=> CoA + Acetoacetyl-CoA (R00238, EC 2.3.1.16, 2.3.1.9). Catalysed by acetyl-CoA C-acetyltransferase: fadI (V22_22440).
Pyruvate => Phosphoenolpyruvate. ATP + Pyruvate + Orthophosphate <=> AMP + Phosphoenolpyruvate + Diphosphate (R00206, EC 2.7.9.1). Catalysed by pyruvate, orthophosphate dikinase: ppdK (V22_16100).
Pyruvate => Oxaloacetate. ATP + Pyruvate + HCO3- <=> ADP + Orthophosphate + Oxaloacetate (R00344, EC 6.4.1.1). Catalysed by pyruvate carboxylase: cfiB (V22_41740).
Formylmethanofuran => 5-Formyl-5,6,7,8-tetrahydromethanopterin. Formylmethanofuran + 5,6,7,8-Tetrahydromethanopterin <=> Methanofuran + 5-Formyl-5,6,7,8-tetrahydromethanopterin (R03390, EC 2.3.1.101). Catalysed by formylmethanofuran--tetrahydromethanopterin N-formyltransferase: fhcD (V22_03900).
5-Formyl-5,6,7,8-tetrahydromethanopterin <=> 5,10-Methenyltetrahydromethanopterin. 5,10-Methenyltetrahydromethanopterin + H2O <=> 5-Formyl-5,6,7,8-tetrahydromethanopterin + H+ (R03464, EC 3.5.4.27). Catalysed by methenyltetrahydromethanopterin cyclohydrolase: mch (V22_26960).
Acetate => Acetyl-CoA. ATP + Acetate + CoA <=> AMP + Diphosphate + Acetyl-CoA (R00235, EC 6.2.1.1). Catalysed by acetyl-CoA synthetase: acsA (V22_38350).
10-Formyltetrahydrofolate => 5,10-Methenyltetrahydrofolate. 5,10-Methenyltetrahydrofolate + H2O <=> 10-Formyltetrahydrofolate + H+ (R01655, EC 3.5.4.9). Catalysed by methylenetetrahydrofolate dehydrogenase (NADP+) / methenyltetrahydrofolate cyclohydrolase: folD (V22_12070).
5,10-Methenyltetrahydrofolate => 5,10-Methylenetetrahydrofolate. 5,10-Methylenetetrahydrofolate + NADP+ <=> 5,10-Methenyltetrahydrofolate + NADPH (R01220, EC 1.5.1.5). Catalysed by methylenetetrahydrofolate dehydrogenase (NADP+) / methenyltetrahydrofolate cyclohydrolase: folD.
5,10-Methylenetetrahydrofolate => 5-Methyltetrahydrofolate. 5-Methyltetrahydrofolate + NAD+ <=> 5,10-Methylenetetrahydrofolate + NADH + H+ (R07168, EC 1.5.1.54). Catalysed by methylenetetrahydrofolate reductase (NADH): metF (V22_33870).
Propanoyl-CoA => Propenoyl-CoA. Electron-transferring flavoprotein + Propanoyl-CoA <=> Reduced electron-transferring flavoprotein + Propenoyl-CoA (R04432, EC 1.3.8.1). Catalysed by butyryl-CoA dehydrogenase: mmgC (V22_22420).
D-Ribulose 5-phosphate + Formaldehyde <=> D-arabino-Hex-3-ulose 6-phosphate (R05338, EC 4.1.2.43). Catalysed by 3-hexulose-6-phosphate synthase: hxlA (V22_37680).
Oxaloacetate => Phosphoenolpyruvate. ATP + Oxaloacetate <=> ADP + Phosphoenolpyruvate + CO2 (R00341, EC 4.1.1.49). Catalysed by phosphoenolpyruvate carboxykinase (ATP): pckA (V22_29700).
D-Ribose 5-phosphate <=> 5-Phospho-alpha-D-ribose 1-diphosphate. ATP + D-Ribose 5-phosphate <=> AMP + 5-Phospho-alpha-D-ribose 1-diphosphate (R01049, EC 2.7.6.1). Catalysed by ribose-phosphate pyrophosphokinase: prs (V22_12230).
2-Oxoglutarate <=> L-Glutamate. L-Glutamate + NADP+ + H2O <=> 2-Oxoglutarate + Ammonia + NADPH + H+ (R00248, EC 1.4.1.3). Catalysed by glutamate dehydrogenase (NAD(P)+): gdhA (V22_35270).
(Z)-But-2-ene-1,2,3-tricarboxylate <=> (2S,3R)-3-Hydroxybutane-1,2,3-tricarboxylate. (2S,3R)-3-Hydroxybutane-1,2,3-tricarboxylate <=> (Z)-But-2-ene-1,2,3-tricarboxylate + H2O (R04425, EC 4.2.1.99). Catalysed by aconitate hydratase A / 2-methylisocitrate dehydratase: acn.
Pyruvate => Acetyl-CoA. Pyruvate + CoA + NAD+ <=> Acetyl-CoA + CO2 + NADH + H+ (R00209, EC 1.2.1.104). Catalysed by pyruvate dehydrogenase E1 component: aceE (V22_11560); dihydrolipoyl dehydrogenase: lpdA, lpd3; pyruvate dehydrogenase E2 component (dihydrolipoyllysine-residue acetyltransferase): pdhC (V22_11570).
Butanoyl-CoA => Crotonoyl-CoA. Butanoyl-CoA + FAD <=> FADH2 + Crotonoyl-CoA (R01175, EC 1.3.8.1). Catalysed by butyryl-CoA dehydrogenase: mmgC.
2-Oxoglutarate => Succinyl-CoA. 2-Oxoglutarate + CoA + NAD+ <=> Succinyl-CoA + CO2 + NADH + H+ (R08549, EC 1.2.1.105). Catalysed by 2-oxoglutarate dehydrogenase E1 component: sucA; dihydrolipoyl dehydrogenase: lpdA, lpd3; 2-oxoglutarate dehydrogenase E2 component (dihydrolipoamide succinyltransferase): sucB.
alpha-D-Glucose 6-phosphate <=> beta-D-Fructose 6-phosphate (R02740, EC 5.3.1.9). Catalysed by glucose-6-phosphate isomerase: pgi.
Formaldehyde => 5,10-Methylenetetrahydromethanopterin. 5,6,7,8-Tetrahydromethanopterin + Formaldehyde <=> 5,10-Methylenetetrahydromethanopterin + H2O (R08058, EC 4.2.1.147). Catalysed by 5,6,7,8-tetrahydromethanopterin hydro-lyase: fae_1 (V22_10260), fae_2 (V22_25590).
Links beta-D-Glucose and D-Glucono-1,5-lactone. beta-D-Glucose + NAD+ <=> D-Glucono-1,5-lactone + NADH + H+ (R01520, EC 1.1.1.47). Catalysed by glucose 1-dehydrogenase: ycdF_1 (V22_00280), gdhI_1 (V22_21940).
D-Glucono-1,5-lactone => D-Gluconic acid. D-Glucono-1,5-lactone + H2O <=> D-Gluconic acid (R01519, EC 3.1.1.17). Catalysed by gluconolactonase: gnl_2 (V22_27660).
Links beta-D-Glucose and D-Glucono-1,5-lactone. beta-D-Glucose + NADP+ <=> D-Glucono-1,5-lactone + NADPH + H+ (R01521, EC 1.1.1.47). Catalysed by glucose 1-dehydrogenase: ycdF_1, gdhI_1.

[Modules complete in this genome]
Serine biosynthesis, glycerate-3P => serine (M00020)
Cysteine biosynthesis, serine => cysteine (M00021)
Citrate cycle, first carbon oxidation, oxaloacetate => 2-oxoglutarate (M00010)
Citrate cycle, second carbon oxidation, 2-oxoglutarate => oxaloacetate (M00011)
Glycolysis, core module involving three-carbon compounds (M00002)
PRPP biosynthesis, ribose-5P => PRPP (M00005)
Pentose phosphate pathway, oxidative phase, glucose-6P => ribulose-5P (M00006)
Glycolysis (Embden-Meyerhof pathway), glucose => pyruvate (M00001)
Citrate cycle (TCA cycle, Krebs cycle) (M00009)
Glycine cleavage system (M00621)
Phosphate acetyltransferase-acetate kinase pathway, acetyl-CoA => acetate (M00579)
CAM (Crassulacean acid metabolism), dark (M00168)
Pyruvate oxidation, pyruvate => acetyl-CoA (M00307)
